One subsystem of blankName (QuantitativeBiology/ai-hackathon-humangem), a genome-scale metabolic model of Homo sapiens: 6 reactions and 3 genes.

1. Phenylalanine Transaminase, Mitochondrial, EC 2.6.1.58
   AKG + phenylalanine ⇌ glutamate + phenylpyruvate  (mitochondria)
   Genes: GOT2 or TAT

2. Formation of Phenyl-Lactate, EC 1.1.1.28
   NAD+ + Phenyllactate ⇌ H+ + NADH + phenylpyruvate  (cytosol)

3. Hydroxylation of 3- (3-Hydroxyphenyl)Propionate, EC 3.1.1.4
   H+ + NADPH + O2 + 3-(3-Hydroxy-Phenyl)Propionate → H2O + NADP+ + 3-(3-Hydroxy-Phenyl)Propionate Hydroxy Derivative  (cytosol)
   Evidence: PMID 11375750

4. Glucuronidation of 3- (3-Hydroxyphenyl)Propionate Hydroxy Derivative
   UDP-glucuronate + 3-(3-Hydroxy-Phenyl)Propionate Hydroxy Derivative → H+ + UDP + 3-(3-Hydroxy-Phenyl)Propionate Hydroxy Derivative Glucuronide  (cytosol)
   Evidence: PMID 11375750

5. Phenylacetate Coenzyme A Ligase, Mitochondrial
   ATP + CoA + phenylacetate → AMP + PPi + phenylacetyl-CoA  (mitochondria)

6. Glycine-N-Acetyltransferase
   glycine + phenylacetyl-CoA ⇌ CoA + H+ + phenylacetylglycine  (mitochondria)
   Genes: GLYAT
   Evidence: PMID 18854818, 21591676

Subsystem: Phenylalanine metabolism